# Cardiolipin Biosynthesis CL(14:0/i-18:0/20:0/25:0) (SMP0204014)

Organism: Homo sapiens
Category: Metabolic

## Reactions among these elements
1. Dihydroxyacetone phosphate + NADH => Glycerol 3-phosphate + NAD; catalysed by Glycerol-3-phosphate dehydrogenase [NAD(+)], cytoplasmic (GPD1)
2. Tetradecanoyl-CoA  + Glycerol 3-phosphate => Coenzyme A + LysoPA(14:0/0:0); catalysed by Glycerol-3-phosphate acyltransferase (GPAM), glycerol-3-phosphate acyltransferase

## Proteins
Glycerol-3-phosphate dehydrogenase [NAD(+)], cytoplasmic (GPD1, P21695); 1-Acyl-sn-glycerol-3-phosphate acyltransferase epsilon (AGPAT5, Q9NUQ2); Phosphatidate cytidylyltransferase 2 (CDS2, O95674); CDP-diacylglycerol--glycerol-3-phosphate 3-phosphatidyltransferase, mitochondrial (PGS1, Q32NB8); Phosphatidylglycerophosphatase and protein-tyrosine phosphatase 1 (PTPMT1, Q8WUK0); Cardiolipin synthase (CRLS1, Q9UJA2); Glycerol-3-phosphate acyltransferase

## Genes in the diagram
GPAM

## Metabolites
CDP-DG(20:0/25:0); Coenzyme A; Cytidine monophosphate; Cytidine triphosphate; Dihydroxyacetone phosphate; Glycerol 3-phosphate; Hydrogen Ion; Isooctadecanoyl-CoA; LysoPA(14:0/0:0); NAD; NADH; PG(16:0/16:0); Phosphate; Pyrophosphate; Tetradecanoyl-CoA ; Water

## Summary
Cardiolipin (CL) is an important component of the inner mitochondrial membrane where it constitutes about 20% of the total lipid composition. It is essential for the optimal function of numerous enzymes that are involved in mitochondrial energy metabolism (Wikipedia). Cardiolipin biosynthesis occurs mainly in the mitochondria, but there also exists an alternative synthesis route for CDP-diacylglycerol that takes place in the endoplasmic reticulum. This second route may supplement this pathway. All membrane-localized enzymes are coloured dark green in the image. First, dihydroxyacetone phosphate (or glycerone phosphate) from glycolysis is used by the cytosolic enzyme glycerol-3-phosphate dehydrogenase [NAD(+)] to synthesize sn-glycerol 3-phosphate. Second, the mitochondrial outer membrane enzyme glycerol-3-phosphate acyltransferase esterifies an acyl-group to the sn-1 position of sn-glycerol 3-phosphate to form 1-acyl-sn-glycerol 3-phosphate (lysophosphatidic acid or LPA). Third, the enzyme 1-acyl-sn-glycerol-3-phosphate acyltransferase converts LPA into phosphatidic acid (PA or 1,2-diacyl-sn-glycerol 3-phosphate) by esterifying an acyl-group to the sn-2 position of the glycerol backbone. PA is then transferred to the inner mitochondrial membrane to continue cardiolipin synthesis. Fourth, magnesium-dependent phosphatidate cytidylyltransferase catalyzes the conversion of PA into CDP-diacylglycerol. Fifth, CDP-diacylglycerol--glycerol-3-phosphate 3-phosphatidyltransferase synthesizes phosphatidylglycerophosphate (PGP). Sixth, phosphatidylglycerophosphatase and protein-tyrosine phosphatase dephosphorylates PGP to form phosphatidylglycerol (PG). Last, cardiolipin synthase catalyzes the synthesis of cardiolipin by transferring a phosphatidyl group from a second CDP-diacylglycerol to PG. It requires a divalent metal cation cofactor.

## References
PMID 16678169, PMID 21173190, PMID 22409430, PMID 18238778, PMID 16460752, PMID 24549054, PMID 7772607, PMID 14702039, PMID 17974005